EMBL GEMs Bacillus thuringiensis serovar konkukian str 97 27: Anaplerotic Reactions
Organism: Bacillus thuringiensis serovar konkukian str 97 27
7 reactions and 9 genes.
The model file names no subsystems; reactions are grouped by the subsystem or pathway that their identifiers have in BiGG, VMH, KEGG or MetaCyc, so a group may be only a fragment of its pathway.

1. Isocitrate lyase, EC 4.1.3.1
   Isocitrate -> Glyoxylate + Succinate  (cytosol)
   Genes: YP_035365.1

2. Malate synthase, EC 2.3.3.9
   Acetyl-CoA + Glyoxylate + H2O -> CoA + H+ + L-Malate  (cytosol)
   Genes: YP_035364.1

3. Malic enzyme (NAD), EC 1.1.1.39
   L-Malate + NAD+ -> CO2 + NADH + Pyruvate  (cytosol)
   Genes: YP_034838.1 or YP_035982.1

4. Malic enzyme (NADP), EC 1.1.1.40
   L-Malate + NADP+ -> CO2 + NADPH + Pyruvate  (cytosol)
   Genes: YP_034838.1 or YP_038647.1

5. Inorganic diphosphatase, EC 3.6.1.1
   H2O + Diphosphate -> H+ + 2 Phosphate  (cytosol)
   Genes: YP_036910.1 or YP_038055.1 or YP_038656.1

6. Inorganic triphosphatase, EC 3.6.1.25
   H2O + Inorganic triphosphate -> H+ + Phosphate + Diphosphate  (cytosol)
   Genes: YP_038055.1

7. Phosphoenolpyruvate carboxykinase, EC 4.1.1.49
   ATP + Oxaloacetate -> ADP + CO2 + Phosphoenolpyruvate  (cytosol)
   Genes: YP_038813.1